Transport, Inner Membrane in an organism or community that the file does not name (part 1 of 3)
Subsystem of SRR9219865.asm1 (Gibbons-Lab/2021_microbiome_course_data), a genome-scale metabolic model of an organism or community that the file does not name. It holds 412 reactions and 334 genes.
The model file names no subsystems; reactions are grouped by the subsystem or pathway that their identifiers have in BiGG, VMH, KEGG or MetaCyc, so a group may be only a fragment of its pathway.

1. 1,2 diacylglycerol transport via flipping (periplasm to cytoplasm, n-C14:0) (12DGR140tipp)
   1,2-Diacyl-sn-glycerol (ditetradecanoyl, n-C14:0) [periplasm] → 1,2-Diacyl-sn-glycerol (ditetradecanoyl, n-C14:0) [cytosol]
   MetaNetX MNXR94676

2. 1,2 diacylglycerol transport via flipping (periplasm to cytoplasm, n-C16:0) (12DGR160tipp)
   1,2-Diacyl-sn-glycerol (dihexadecanoyl, n-C16:0) [periplasm] → 1,2-Diacyl-sn-glycerol (dihexadecanoyl, n-C16:0) [cytosol]
   MetaNetX MNXR94678

3. 1,2 diacylglycerol transport via flipping (periplasm to cytoplasm, n-C18:0) (12DGR180tipp)
   1,2-Diacyl-sn-glycerol (dioctadecanoyl, n-C18:0) [periplasm] → 1,2-Diacyl-sn-glycerol (dioctadecanoyl, n-C18:0) [cytosol]
   MetaNetX MNXR94680

4. 1,2 diacylglycerol transport via flipping (periplasm to cytoplasm, n-C18:1) (12DGR181tipp)
   1,2-Diacyl-sn-glycerol (dioctadec-11-enoyl, n-C18:1) [periplasm] → 1,2-Diacyl-sn-glycerol (dioctadec-11-enoyl, n-C18:1) [cytosol]
   MetaNetX MNXR94681

5. (R)-Propane-1,2-diol facilitated transport (periplasm) (12PPDRtpp)
   (R)-Propane-1,2-diol [periplasm] ⇌ (R)-Propane-1,2-diol [cytosol]
   Genes: k141_418_29
   MetaNetX MNXR94683

6. (S)-Propane-1,2-diol facilitated transport (periplasm) (12PPDStpp)
   (S)-Propane-1,2-diol [periplasm] ⇌ (S)-Propane-1,2-diol [cytosol]
   Genes: k141_418_29
   MetaNetX MNXR94684

7. 1,4-alpha-D-glucan transport via ABC system (periplasm) (14GLUCANabcpp)
   1,4-alpha-D-glucan [periplasm] + ATP [cytosol] + H2O [cytosol] → 1,4-alpha-D-glucan [cytosol] + ADP [cytosol] + H+ [cytosol] + Phosphate [cytosol]
   Genes: k141_1400_10 and k141_1400_11 and k141_1400_8 and k141_1400_9
   MetaNetX MNXR94693

8. 2,3-diaminopropionate transport in via proton symport (23DAPPAt2pp)
   2,3-diaminopropionate [periplasm] + H+ [periplasm] → 2,3-diaminopropionate [cytosol] + H+ [cytosol]
   MetaNetX MNXR94727

9. 2 5 diketo D gluconate transport via proton symport  reversible  periplasm (25DKGLCNt2rpp)
   2,5-diketo-D-gluconate [periplasm] + H+ [periplasm] → 2,5-diketo-D-gluconate [cytosol] + H+ [cytosol]

10. 2-Acyl-sn-glycero-3-phosphatidate (n-C12:0) transporter via facilitated diffusion (periplasm) (2AGPA120tipp)
   2-dodecanoyl-sn-glycerol 3-phosphate [periplasm] → 2-dodecanoyl-sn-glycerol 3-phosphate [cytosol]
   Genes: k141_1487_39
   MetaNetX MNXR94743

11. 2-Acyl-sn-glycero-3-phosphatidate (n-C14:1) transporter via facilitated diffusion (periplasm) (2AGPA141tipp)
   2-tetradec-7-enoyl-sn-glycerol 3-phosphate [periplasm] → 2-tetradec-7-enoyl-sn-glycerol 3-phosphate [cytosol]
   Genes: k141_1487_39
   MetaNetX MNXR94745

12. 2-Acyl-sn-glycero-3-phosphatidate (n-C16:1) transporter via facilitated diffusion (periplasm) (2AGPA161tipp)
   2-hexadec-9-enoyl-sn-glycerol 3-phosphate [periplasm] → 2-hexadec-9-enoyl-sn-glycerol 3-phosphate [cytosol]
   Genes: k141_1487_39
   MetaNetX MNXR94747

13. 2-Acyl-sn-glycero-3-phosphoethanolamine (n-C12:0) transporter via facilitated diffusion (periplasm) (2AGPE120tipp)
   2-Acyl-sn-glycero-3-phosphoethanolamine (n-C12:0) [periplasm] → 2-Acyl-sn-glycero-3-phosphoethanolamine (n-C12:0) [cytosol]
   Genes: k141_1487_39
   MetaNetX MNXR94750

14. 2-Acyl-sn-glycero-3-phosphoethanolamine (n-C14:0) transporter via facilitated diffusion (periplasm) (2AGPE140tipp)
   2-Acyl-sn-glycero-3-phosphoethanolamine (n-C14:0) [periplasm] → 2-Acyl-sn-glycero-3-phosphoethanolamine (n-C14:0) [cytosol]
   Genes: k141_1487_39
   MetaNetX MNXR94751

15. 2-Acyl-sn-glycero-3-phosphoethanolamine (n-C14:1) transporter via facilitated diffusion (periplasm) (2AGPE141tipp)
   2-Acyl-sn-glycero-3-phosphoethanolamine (n-C14:1) [periplasm] → 2-Acyl-sn-glycero-3-phosphoethanolamine (n-C14:1) [cytosol]
   Genes: k141_1487_39
   MetaNetX MNXR94752

16. 2-Acyl-sn-glycero-3-phosphoethanolamine (n-C16:0) transporter via facilitated diffusion (periplasm) (2AGPE160tipp)
   2-Acyl-sn-glycero-3-phosphoethanolamine (n-C16:0) [periplasm] → 2-Acyl-sn-glycero-3-phosphoethanolamine (n-C16:0) [cytosol]
   Genes: k141_1487_39
   MetaNetX MNXR94753

17. 2-Acyl-sn-glycero-3-phosphoethanolamine (n-C16:1) transporter via facilitated diffusion (periplasm) (2AGPE161tipp)
   2-Acyl-sn-glycero-3-phosphoethanolamine (n-C16:1) [periplasm] → 2-Acyl-sn-glycero-3-phosphoethanolamine (n-C16:1) [cytosol]
   Genes: k141_1487_39
   MetaNetX MNXR94754

18. 2-Acyl-sn-glycero-3-phosphoethanolamine (n-C18:0) transporter via facilitated diffusion (periplasm) (2AGPE180tipp)
   2-Acyl-sn-glycero-3-phosphoethanolamine (n-C18:0) [periplasm] → 2-Acyl-sn-glycero-3-phosphoethanolamine (n-C18:0) [cytosol]
   Genes: k141_1487_39
   MetaNetX MNXR94755

19. 2-Acyl-sn-glycero-3-phosphoethanolamine (n-C18:1) transporter via facilitated diffusion (periplasm) (2AGPE181tipp)
   2-Acyl-sn-glycero-3-phosphoethanolamine (n-C18:1) [periplasm] → 2-Acyl-sn-glycero-3-phosphoethanolamine (n-C18:1) [cytosol]
   Genes: k141_1487_39
   MetaNetX MNXR94756

20. 2-Acyl-sn-glycero-3-phosphoglycerol (n-C12:0) transporter via facilitated diffusion (periplasm) (2AGPG120tipp)
   2-Acyl-sn-glycero-3-phosphoglycerol (n-C12:0) [periplasm] → 2-Acyl-sn-glycero-3-phosphoglycerol (n-C12:0) [cytosol]
   Genes: k141_1487_39
   MetaNetX MNXR94764

21. 2-Acyl-sn-glycero-3-phosphoglycerol (n-C14:0) transporter via facilitated diffusion (periplasm) (2AGPG140tipp)
   2-Acyl-sn-glycero-3-phosphoglycerol (n-C14:0) [periplasm] → 2-Acyl-sn-glycero-3-phosphoglycerol (n-C14:0) [cytosol]
   Genes: k141_1487_39
   MetaNetX MNXR94765

22. 2-Acyl-sn-glycero-3-phosphoglycerol (n-C14:1) transporter via facilitated diffusion (periplasm) (2AGPG141tipp)
   2-Acyl-sn-glycero-3-phosphoglycerol (n-C14:1) [periplasm] → 2-Acyl-sn-glycero-3-phosphoglycerol (n-C14:1) [cytosol]
   Genes: k141_1487_39
   MetaNetX MNXR94766

23. 2-Acyl-sn-glycero-3-phosphoglycerol (n-C16:0) transporter via facilitated diffusion (periplasm) (2AGPG160tipp)
   2-Acyl-sn-glycero-3-phosphoglycerol (n-C16:0) [periplasm] → 2-Acyl-sn-glycero-3-phosphoglycerol (n-C16:0) [cytosol]
   Genes: k141_1487_39
   MetaNetX MNXR94767

24. 2-Acyl-sn-glycero-3-phosphoglycerol (n-C16:1) transporter via facilitated diffusion (periplasm) (2AGPG161tipp)
   2-Acyl-sn-glycero-3-phosphoglycerol (n-C16:1) [periplasm] → 2-Acyl-sn-glycero-3-phosphoglycerol (n-C16:1) [cytosol]
   Genes: k141_1487_39
   MetaNetX MNXR94768

25. 2-Acyl-sn-glycero-3-phosphoglycerol (n-C18:0) transporter via facilitated diffusion (periplasm) (2AGPG180tipp)
   2-Acyl-sn-glycero-3-phosphoglycerol (n-C18:0) [periplasm] → 2-Acyl-sn-glycero-3-phosphoglycerol (n-C18:0) [cytosol]
   Genes: k141_1487_39
   MetaNetX MNXR94769

26. 2-Acyl-sn-glycero-3-phosphoglycerol (n-C18:1) transporter via facilitated diffusion (periplasm) (2AGPG181tipp)
   2-Acyl-sn-glycero-3-phosphoglycerol (n-C18:1) [periplasm] → 2-Acyl-sn-glycero-3-phosphoglycerol (n-C18:1) [cytosol]
   Genes: k141_1487_39
   MetaNetX MNXR94770

27. 2 ketogluconate transporter (2DHGLCNkt_tpp)
   2-Dehydro-D-gluconate [periplasm] + H+ [periplasm] → 2-Dehydro-D-gluconate [cytosol] + H+ [cytosol]
   Genes: k141_153_8
   MetaNetX MNXR94790

28. D Glycerate 2 phosphate phosphate antiporter periplasm (2PGt6pp)
   D-Glycerate 2-phosphate [periplasm] + Phosphate [cytosol] → D-Glycerate 2-phosphate [cytosol] + Phosphate [periplasm]
   Genes: k141_691_54
   MetaNetX MNXR94825

29. H+/Isovalerate symport (periplasm) (3MBt2pp)
   3-Methylbutanoic acid [periplasm] + H+ [periplasm] → 3-Methylbutanoic acid [cytosol] + H+ [cytosol]
   Genes: k141_201_137
   MetaNetX MNXR94916

30. Na+/Isovalerate symport (periplasm) (3MBt4pp)
   3-Methylbutanoic acid [periplasm] + Sodium [periplasm] → 3-Methylbutanoic acid [cytosol] + Sodium [cytosol]
   Genes: k141_201_137
   MetaNetX MNXR94917

31. 3OXOADPt LPAREN pp RPAREN (3OXOADPt_pp)
   3-Oxoadipate [periplasm] + H+ [periplasm] → 3-Oxoadipate [cytosol] + H+ [cytosol]
   Genes: k141_1540_68
   MetaNetX MNXR94969

32. 3 Phospho D glycerate phosphate antiporter periplasm (3PGt6pp)
   3-Phospho-D-glycerate [periplasm] + Phosphate [cytosol] → 3-Phospho-D-glycerate [cytosol] + Phosphate [periplasm]
   Genes: k141_691_54
   MetaNetX MNXR94972

33. P-aminobenzoyl glutamate:H+ symporter (4ABZGLUtr)
   4-aminobenzoyl-glutamate [periplasm] + H+ [periplasm] → 4-aminobenzoyl-glutamate [cytosol] + H+ [cytosol]
   Genes: k141_1543_80

34. 4 hydroxyphenylacetate transport in via proton symport periplasm (4HOXPACt2pp)
   4-Hydroxyphenylacetate [periplasm] + H+ [periplasm] → 4-Hydroxyphenylacetate [cytosol] + H+ [cytosol]
   Genes: k141_691_42
   MetaNetX MNXR95020

35. 4 hydroxyphenylacetate transport in via proton symport periplasm (4HOXPACt2pp_1)
   4 Hydroxyphenylacetic acid C8H8O3 [periplasm] + H+ [periplasm] → 4 Hydroxyphenylacetic acid C8H8O3 [cytosol] + H+ [cytosol]
   Genes: k141_691_61
   MetaNetX MNXR137948

36. 4-hydroxy-L-threonine transport (4HTHRtrpp)
   4-Hydroxy-L-threonine [periplasm] + H+ [periplasm] → 4-Hydroxy-L-threonine [cytosol] + H+ [cytosol]
   Genes: k141_1284_21
   MetaNetX MNXR95026

37. 4 Oxopentanoate transport via Na symport (4OXPTNtpp)
   4 Oxopentanoate [periplasm] + Sodium [periplasm] → 4 Oxopentanoate [cytosol] + Sodium [cytosol]
   Genes: k141_201_137

38. 5-Dehydro-D-gluconate transport via proton symport, reversible (periplasm) (5DGLCNt2rpp)
   5-Dehydro-D-gluconate [periplasm] + H+ [periplasm] → 5-Dehydro-D-gluconate [cytosol] + H+ [cytosol]
   Genes: k141_1116_73
   Rhea 28819, 28820; MetaNetX MNXR95066

39. 5-Methylthio-D-ribose transport via proton symport (periplasm) (5MTRtpp)
   5-Methylthio-D-ribose [periplasm] + H+ [periplasm] → 5-Methylthio-D-ribose [cytosol] + H+ [cytosol]
   MetaNetX MNXR95090

40. Acetoacetate transport via proton symport  (periplasm) (ACACt2pp)
   Acetoacetate [periplasm] + H+ [periplasm] → Acetoacetate [cytosol] + H+ [cytosol]
   Genes: k141_691_33
   MetaNetX MNXR95207

41. Acetaldehyde reversible transport (periplasm) (ACALDtpp)
   Acetaldehyde [periplasm] ⇌ Acetaldehyde [cytosol]
   Genes: none (spontaneous)
   MetaNetX MNXR95212

42. N-acetylneuraminate proton symport (periplasm) (ACNAMt2pp)
   N-Acetylneuraminate [periplasm] + H+ [periplasm] → N-Acetylneuraminate [cytosol] + H+ [cytosol]
   Genes: k141_339_4
   Rhea 28987, 28988; MetaNetX MNXR95291

43. Citrate transport via sodium symport  periplasm (ACONCt4pp)
   Cis-Aconitate [periplasm] + Sodium [periplasm] → Cis-Aconitate [cytosol] + Sodium [cytosol]
   Genes: k141_392_73

44. Cisaconitate transport periplasm (ACONCtupp)
   Cis-Aconitate [periplasm] → Cis-Aconitate [cytosol]
   Genes: k141_392_73
   MetaNetX MNXR95381

45. O-Acetyl-L-serine export via facilitated transport (ACSERtpp)
   O-Acetyl-L-serine [cytosol] → O-Acetyl-L-serine [periplasm]
   Genes: k141_1540_59 or k141_654_30
   Rhea 29659, 29660; MetaNetX MNXR95416

46. Acetate reversible transport via proton symport (periplasm) (ACt2rpp)
   Acetate [periplasm] + H+ [periplasm] → Acetate [cytosol] + H+ [cytosol]
   Genes: k141_1599_104 or k141_201_137
   MetaNetX MNXR95429

47. Na+/Acetate symport (periplasm) (ACt4pp)
   Acetate [periplasm] + Sodium [periplasm] → Acetate [cytosol] + Sodium [cytosol]
   Genes: k141_201_137
   MetaNetX MNXR95430

48. Acetate transport in via proton symport (ACt5pp)
   Acetate [periplasm] + 2 H+ [periplasm] → Acetate [cytosol] + 2 H+ [cytosol]
   Genes: k141_1555_8

49. Adenine transport via proton symport (reversible) (periplasm) (ADEt2rpp)
   Adenine [periplasm] + H+ [periplasm] → Adenine [cytosol] + H+ [cytosol]
   Genes: k141_1237_11 or k141_870_19 or k141_98_33
   Rhea 28719, 28720; MetaNetX MNXR95446

50. Adenosine transport in via proton symport (periplasm) (ADNt2pp)
   Adenosine [periplasm] + H+ [periplasm] → Adenosine [cytosol] + H+ [cytosol]
   Genes: k141_66_40 or k141_880_18
   Rhea 29987, 29988; MetaNetX MNXR95461

51. AEP transport via ABC system periplasm (AEPabcpp)
   2-Aminoethylphosphonate [periplasm] + ATP [cytosol] + H2O [cytosol] → 2-Aminoethylphosphonate [cytosol] + ADP [cytosol] + H+ [cytosol] + Phosphate [cytosol]
   Genes: k141_1466_19 or (k141_1421_20 and k141_1599_45) or (k141_201_95 and k141_201_97)
   Rhea 32775, 32776; MetaNetX MNXR95498

52. Aminoimidazole riboside facilitated transport periplasm (AIRStpp)
   Aminoimidazole-riboside [periplasm] ⇌ Aminoimidazole-riboside [cytosol]
   MetaNetX MNXR95648

53. 2-oxoglutarate reversible transport via symport (periplasm) (AKGt2rpp)
   2-Oxoglutarate [periplasm] + H+ [periplasm] → 2-Oxoglutarate [cytosol] + H+ [cytosol]
   Genes: k141_1540_68
   Rhea 29011, 29012; MetaNetX MNXR95661

54. D-alanyl-D-alanine (DalaDala) transport via ABC system (periplasm) (ALAALAabcpp)
   D-Alanyl-D-alanine [periplasm] + ATP [cytosol] + H2O [cytosol] → ADP [cytosol] + D-Alanyl-D-alanine [cytosol] + H+ [cytosol] + Phosphate [cytosol]
   Genes: (k141_883_15 and k141_883_16 and k141_883_17 and k141_883_19) or (k141_701_10 and k141_701_12 and k141_701_7 and k141_701_8 and k141_701_9) or (k141_883_15 and k141_883_16 and k141_883_17 and k141_883_18 and k141_883_19)
   MetaNetX MNXR95677

55. Allantoin transport in via proton symport (periplasm) (ALLTNt2rpp)
   Allantoin [periplasm] + H+ [periplasm] → Allantoin [cytosol] + H+ [cytosol]
   Genes: k141_1447_4
   MetaNetX MNXR95770

56. D-allose transport via ABC system (periplasm) (ALLabcpp)
   D-Allose [periplasm] + ATP [cytosol] + H2O [cytosol] → ADP [cytosol] + D-Allose [cytosol] + H+ [cytosol] + Phosphate [cytosol]
   Genes: k141_201_112 and k141_201_113 and k141_201_114
   MetaNetX MNXR95775

57. Ampicilin transport  periplasm (APCtpp)
   Ampicillin [periplasm] → Ampicillin [cytosol]

58. L-asparagine reversible transport via proton symport (periplasm) (ASNt2rpp)
   L-Asparagine [periplasm] + H+ [periplasm] → L-Asparagine [cytosol] + H+ [cytosol]
   Genes: k141_1408_4
   MetaNetX MNXR96066

59. Arsenite efflux via ATP hydrolysis (periplasm) (ASO3t8pp), EC 3.6.3.16
   Arsenite [cytosol] + ATP [cytosol] + H2O [cytosol] → ADP [cytosol] + Arsenite [periplasm] + H+ [cytosol] + Phosphate [cytosol]
   Genes: k141_1116_178
   Rhea 11348, 11349; MetaNetX MNXR96072

60. Arsenate reversible transport via symport (periplasm) (ASO4rt2rpp)
   Arsenate [periplasm] + H+ [periplasm] → Arsenate [cytosol] + H+ [cytosol]
   Genes: k141_1116_158 or k141_700_2
   MetaNetX MNXR96074

61. L-aspartate transport via ABC system (periplasm) (ASPabcpp), EC 3.6.3.21
   L-Aspartate [periplasm] + ATP [cytosol] + H2O [cytosol] → ADP [cytosol] + L-Aspartate [cytosol] + H+ [cytosol] + Phosphate [cytosol]
   Genes: (k141_130_1 and k141_130_2 and k141_130_3 and k141_130_4) or (k141_1409_16 and k141_1409_17 and k141_1409_18 and k141_1409_19)
   Rhea 29039, 29040; MetaNetX MNXR96103

62. L-aspartate uptake via facillitated diffusion (ASPtpp)
   L-Aspartate [periplasm] ⇌ L-Aspartate [cytosol]
   Genes: k141_516_11

63. Succinate:aspartate antiporter (periplasm) (SUCASPtpp)
   L-Aspartate [periplasm] + Succinate [cytosol] ⇌ L-Aspartate [cytosol] + Succinate [periplasm]
   Genes: k141_1170_8 or k141_201_63 or k141_201_78
   Rhea 29343, 29344; MetaNetX MNXR104611

64. Succinate transport via diffusion in (periplasm) (SUCCt1pp)
   Succinate [periplasm] ⇌ Succinate [cytosol]
   Genes: k141_516_11

65. Citrate transport via succinate antiport (periplasm) (CITt7pp)
   Citrate [periplasm] + Succinate [cytosol] → Citrate [cytosol] + Succinate [periplasm]
   Genes: k141_1170_17
   Rhea 28835, 28836; MetaNetX MNXR96752

66. Succinate transport via proton symport (2 H) (periplasm) (SUCCt2_2pp)
   2 H+ [periplasm] + Succinate [periplasm] → 2 H+ [cytosol] + Succinate [cytosol]
   Genes: k141_1555_8 or k141_1599_104
   Rhea 29303, 29304; MetaNetX MNXR104620

67. Succinate:fumarate antiporter (periplasm) (SUCFUMtpp)
   Fumarate [periplasm] + Succinate [cytosol] ⇌ Fumarate [cytosol] + Succinate [periplasm]
   Genes: k141_1170_8 or k141_201_63 or k141_201_78
   Rhea 29323, 29324; MetaNetX MNXR104633

68. Fumarate transport via diffusion in (periplasm) (FUMt1pp)
   Fumarate [periplasm] ⇌ Fumarate [cytosol]
   Genes: k141_516_11

69. Succintate transport via proton symport (3 H) (periplasm) (SUCCt2_3pp)
   3 H+ [periplasm] + Succinate [periplasm] → 3 H+ [cytosol] + Succinate [cytosol]
   Genes: k141_201_63 or k141_201_78
   MetaNetX MNXR104621

70. Succinate:malate antiporter (periplasm) (SUCMALtpp)
   L-Malate [periplasm] + Succinate [cytosol] ⇌ L-Malate [cytosol] + Succinate [periplasm]
   Genes: k141_1170_8 or k141_201_63 or k141_201_78
   Rhea 29327, 29328; MetaNetX MNXR97456

71. Succinate:D-tartrate antiporter (periplasm) (SUCTARTtpp)
   Succinate [cytosol] + D-tartrate [periplasm] ⇌ Succinate [periplasm] + D-tartrate [cytosol]
   Genes: k141_201_78
   Rhea 34763, 34764; MetaNetX MNXR104642

72. Tartrate/succinate antiporter (periplasm) (TARTRt7pp)
   Succinate [cytosol] + L-tartrate [periplasm] ⇌ Succinate [periplasm] + L-tartrate [cytosol]
   Genes: k141_253_16
   Rhea 29259, 29260; MetaNetX MNXR104723

73. Aspartate transport via proton symport (2 H) (periplasm) (ASPt2_2pp)
   L-Aspartate [periplasm] + 2 H+ [periplasm] → L-Aspartate [cytosol] + 2 H+ [cytosol]
   Genes: k141_1555_8
   Rhea 29287, 29288; MetaNetX MNXR96104

74. L-asparate transport via proton symport (3 H) (periplasm) (ASPt2_3pp)
   L-Aspartate [periplasm] + 3 H+ [periplasm] → L-Aspartate [cytosol] + 3 H+ [cytosol]
   Genes: k141_201_63 or k141_201_78
   MetaNetX MNXR96105

75. L-aspartate transport in via proton symport (periplasm) (ASPt2pp)
   L-Aspartate [periplasm] + H+ [periplasm] → L-Aspartate [cytosol] + H+ [cytosol]
   Genes: k141_201_127
   MetaNetX MNXR96106

76. Beta-alanine transport in via proton symport (periplasm) (BALAt2pp)
   Beta-Alanine [periplasm] + H+ [periplasm] → Beta-Alanine [cytosol] + H+ [cytosol]
   Genes: k141_244_7 or k141_392_31 or k141_97_12
   Rhea 29459, 29460; MetaNetX MNXR96212

77. Bicarbonate transport via ABC system (periplasm) (BCT1_syn)
   ATP [cytosol] + H2O [cytosol] + Bicarbonate [periplasm] → ADP [cytosol] + H+ [cytosol] + Bicarbonate [cytosol] + Phosphate [cytosol]
   Genes: k141_1410_21
   MetaNetX MNXR96227

78. Biotin transport via proton symport (periplasm) (BTNt2ipp)
   Biotin [periplasm] + H+ [periplasm] → Biotin [cytosol] + H+ [cytosol]
   MetaNetX MNXR96334

79. Butanesulfonate transport via ABC system (periplasm) (BUTSO3abcpp)
   ATP [cytosol] + Butanesulfonate [periplasm] + H2O [cytosol] → ADP [cytosol] + Butanesulfonate [cytosol] + H+ [cytosol] + Phosphate [cytosol]
   Genes: k141_1410_21 or k141_78_28 or (k141_1410_21 and k141_78_26) or (k141_78_25 and k141_78_28) or (k141_1410_20 and k141_1410_21 and k141_1410_22) or (k141_78_25 and k141_78_26 and k141_78_28)
   MetaNetX MNXR96350

80. Butyrate transport via proton symport, reversible (periplasm) (BUTt2rpp)
   Butyrate (n-C4:0) [periplasm] + H+ [periplasm] → Butyrate (n-C4:0) [cytosol] + H+ [cytosol]
   Genes: k141_201_137 or k141_691_33
   MetaNetX MNXR96353

81. Butyrate transport via sodium symport (periplasm) (BUTt4pp)
   Butyrate (n-C4:0) [periplasm] + Sodium [periplasm] → Butyrate (n-C4:0) [cytosol] + Sodium [cytosol]
   Genes: k141_201_137
   MetaNetX MNXR96354

82. Benzyl alcohol transport in via proton symport (periplasm) (BZALCt2pp)
   Benzyl alcohol [periplasm] + H+ [periplasm] → Benzyl alcohol [cytosol] + H+ [cytosol]
   MetaNetX MNXR96360

83. Benzoate transport in via proton symport (periplasm) (BZt1pp)
   Benzoate [periplasm] + H+ [periplasm] → Benzoate [cytosol] + H+ [cytosol]
   Genes: k141_1410_12
   MetaNetX MNXR96371

84. Benzoate transport in via proton symport  2H (BZt2_pp)
   Benzoate [periplasm] + 2 H+ [periplasm] → Benzoate [cytosol] + 2 H+ [cytosol]
   Genes: k141_1555_8

85. Calcium transport via ABC system (periplasm) (CA2abcpp), EC 3.6.3.8
   ATP [cytosol] + Calcium [periplasm] + H2O [cytosol] → ADP [cytosol] + Calcium [cytosol] + H+ [cytosol] + Phosphate [cytosol]
   Genes: k141_1391_9
   Rhea 18105, 18106; MetaNetX MNXR96434

86. Catechol transport via diffusion   periplasm (CATECHOLtpp)
   Catechol [periplasm] ⇌ Catechol [cytosol]
   MetaNetX MNXR96459

87. L-Cysteinylglycine (Cys-Gly) transport via ABC system (periplasm) (CGLYabcpp)
   ATP [cytosol] + Cys Gly [periplasm] + H2O [cytosol] → ADP [cytosol] + Cys Gly [cytosol] + H+ [cytosol] + Phosphate [cytosol]
   Genes: k141_701_10 and k141_701_12 and k141_701_7 and k141_701_8 and k141_701_9
   MetaNetX MNXR96656

88. Choline transport via ABC system (periplasm) (CHLabcpp)
   ATP [cytosol] + Choline [periplasm] + H2O [cytosol] → ADP [cytosol] + Choline [cytosol] + H+ [cytosol] + Phosphate [cytosol]
   Genes: (k141_227_13 and k141_227_14) or (k141_244_23 and k141_244_24) or (k141_227_13 and k141_227_14 and k141_227_15) or (k141_227_13 and k141_227_14 and k141_227_15 and k141_227_16)
   Rhea 38715, 38716; MetaNetX MNXR96691

89. Choline transport via proton symport (periplasm) (CHLt2pp)
   Choline [periplasm] + H+ [periplasm] → Choline [cytosol] + H+ [cytosol]
   Genes: k141_1259_2 or k141_590_109
   Rhea 28843, 28844; MetaNetX MNXR96692

90. Choline  sodium cotransport (CHOLt4ipp)
   Choline [periplasm] + Sodium [periplasm] → Choline [cytosol] + Sodium [cytosol]
   Genes: k141_1259_2

91. Citrate transport via sodium symport  periplasm (CITt4pp_1)
   Citrate [periplasm] + Sodium [periplasm] → Citrate [cytosol] + Sodium [cytosol]
   Genes: k141_392_73

92. Citrate proton symport periplasm (CITt_kt)
   Citrate [periplasm] + H+ [periplasm] → Citrate [cytosol] + H+ [cytosol]
   Genes: k141_1540_68 or k141_85_24
   Rhea 32123, 32124; MetaNetX MNXR96746

93. Citrate transport periplasm (CITtupp)
   Citrate [periplasm] → Citrate [cytosol]
   Genes: k141_392_73
   Rhea 33183, 33184; MetaNetX MNXR96756

94. Chloramphenicol transport via diffusion  periplasm to cytosol (CMt2ppi)
   Chloramphenicol [periplasm] → Chloramphenicol [cytosol]

95. CO2 transporter via diffusion (periplasm) (CO2tpp)
   CO2 [periplasm] ⇌ CO2 [cytosol]
   Genes: none (spontaneous)
   MetaNetX MNXR96810

96. Coprogen transport via ABC system (periplasm) (CPGNabcpp)
   ATP [cytosol] + Coprogen [periplasm] + H2O [cytosol] → ADP [cytosol] + Coprogen [cytosol] + H+ [cytosol] + Phosphate [cytosol]
   Genes: k141_140_18 and k141_140_19 and k141_140_20
   MetaNetX MNXR96873

97. Creatine transport via proton symport  reversible  periplasm (CREATtpp)
   Creatine cytosol [periplasm] + H+ [periplasm] → Creatine cytosol [cytosol] + H+ [cytosol]
   Genes: k141_201_90

98. L-carnitine transport via ABC system (periplasm) (CRNabcpp)
   ATP [cytosol] + L-Carnitine [periplasm] + H2O [cytosol] → ADP [cytosol] + L-Carnitine [cytosol] + H+ [cytosol] + Phosphate [cytosol]
   Genes: (k141_227_13 and k141_227_14) or (k141_244_23 and k141_244_24) or (k141_244_23 and k141_244_24 and k141_244_25)
   Rhea 38719, 38720; MetaNetX MNXR96905

99. L-carnitine outward transport (H+ antiport) (CRNt2rpp)
   L-Carnitine [periplasm] + H+ [periplasm] → L-Carnitine [cytosol] + H+ [cytosol]
   Genes: k141_201_90
   MetaNetX MNXR96907

100. Carnitine/butyrobetaine antiporter (periplasm) (CRNt7pp)
   L-Carnitine [periplasm] + Gamma-butyrobetaine [cytosol] → L-Carnitine [cytosol] + Gamma-butyrobetaine [periplasm]
   Genes: k141_1599_71
   Rhea 29427, 29428; MetaNetX MNXR96908

101. Cytosine transport in via proton symport (periplasm) (CSNt2pp)
   Cytosine [periplasm] + H+ [periplasm] → Cytosine [cytosol] + H+ [cytosol]
   Genes: k141_392_63
   Rhea 29935, 29936; MetaNetX MNXR96929

102. Crotonobetaine transport via ABC system (periplasm) (CTBTabcpp)
   ATP [cytosol] + Crotonobetaine [periplasm] + H2O [cytosol] → ADP [cytosol] + Crotonobetaine [cytosol] + H+ [cytosol] + Phosphate [cytosol]
   Genes: k141_244_23 and k141_244_24 and k141_244_25
   MetaNetX MNXR96938

103. Cronobetaine outward transport (H+ antiport) (CTBTt2rpp)
   Crotonobetaine [periplasm] + H+ [periplasm] ⇌ Crotonobetaine [cytosol] + H+ [cytosol]
   Genes: k141_201_90
   MetaNetX MNXR96939

104. Copper transport via ABC system (periplasm) (CUabcpp), EC 3.6.3.4
   ATP [cytosol] + Copper [periplasm] + H2O [cytosol] → ADP [cytosol] + Copper [cytosol] + H+ [cytosol] + Phosphate [cytosol]
   Genes: k141_1447_33 or (k141_590_168 and k141_590_169)
   Rhea 10376, 10377; MetaNetX MNXR96952

105. Cyanate transport via proton symport  periplasm (CYANt2pp)
   Hydrogen cyanide [periplasm] + H+ [periplasm] → Hydrogen cyanide [cytosol] + H+ [cytosol]
   Genes: k141_590_99

106. Cyanate transport via proton symport (periplasm) (CYNTt2pp)
   Cyanate [periplasm] + H+ [periplasm] → Cyanate [cytosol] + H+ [cytosol]
   Rhea 29231, 29232; MetaNetX MNXR96962

107. D-cysteine uptake via ABC system (periplasm) (CYSDabcpp)
   ATP [cytosol] + D-Cysteine [periplasm] + H2O [cytosol] → ADP [cytosol] + D-Cysteine [cytosol] + H+ [cytosol] + Phosphate [cytosol]
   MetaNetX MNXR96996

108. Cytidine transport in via proton symport (periplasm) (CYTDt2pp)
   Cytidine [periplasm] + H+ [periplasm] → Cytidine [cytosol] + H+ [cytosol]
   Genes: k141_66_40 or k141_880_18
   Rhea 29983, 29984; MetaNetX MNXR97044

109. Co transport via diffusion (periplasm to cytosol) (Cotpp)
   Carbon monoxide [periplasm] ⇌ Carbon monoxide [cytosol]
   Genes: none (spontaneous)
   MetaNetX MNXR96863

110. Deoxyadenosine transport in via proton symport (periplasm) (DADNt2pp)
   Deoxyadenosine [periplasm] + H+ [periplasm] → Deoxyadenosine [cytosol] + H+ [cytosol]
   Genes: k141_66_40 or k141_880_18
   Rhea 29979, 29980; MetaNetX MNXR97080

111. D-alanine transport via ABC peptide transporter (DALAabcpp)
   D-Alanine [periplasm] + ATP [cytosol] + H2O [cytosol] → ADP [cytosol] + D-Alanine [cytosol] + H+ [cytosol] + Phosphate [cytosol]
   Genes: k141_1116_113 and k141_1116_114 and k141_1116_115 and k141_1116_116 and k141_1116_119

112. D-alanine transport in via proton symport (periplasm) (DALAt2pp)
   D-Alanine [periplasm] + H+ [periplasm] → D-Alanine [cytosol] + H+ [cytosol]
   Genes: k141_392_31 or k141_97_12
   Rhea 28903, 28904; MetaNetX MNXR97135

113. M-diaminopimelic acid ABC transport (periplasm) (DAPabcpp)
   Meso-2,6-Diaminoheptanedioate [periplasm] + ATP [cytosol] + H2O [cytosol] → Meso-2,6-Diaminoheptanedioate [cytosol] + ADP [cytosol] + H+ [cytosol] + Phosphate [cytosol]
   Genes: k141_590_223
   MetaNetX MNXR97146

114. Deoxycytidine transport in via proton symport (periplasm) (DCYTt2pp)
   Deoxycytidine [periplasm] + H+ [periplasm] → Deoxycytidine [cytosol] + H+ [cytosol]
   Genes: k141_66_40 or k141_880_18
   Rhea 29975, 29976; MetaNetX MNXR97209

115. 2-dehydro-3-deoxy-D-gluconate transport via proton symport, reversible (periplasm) (DDGLCNt2rpp)
   2-Dehydro-3-deoxy-D-gluconate [periplasm] + H+ [periplasm] → 2-Dehydro-3-deoxy-D-gluconate [cytosol] + H+ [cytosol]
   Genes: k141_418_10 or k141_418_11
   Rhea 29943, 29944; MetaNetX MNXR138207

116. Deoxyguanosine transport in via proton symport (periplasm) (DGSNt2pp)
   Deoxyguanosine [periplasm] + H+ [periplasm] → Deoxyguanosine [cytosol] + H+ [cytosol]
   Genes: k141_66_40
   MetaNetX MNXR97325

117. Deoxyinosine transport in via proton symport (periplasm) (DINSt2pp)
   Deoxyinosine [periplasm] + H+ [periplasm] → Deoxyinosine [cytosol] + H+ [cytosol]
   Genes: k141_66_40
   Rhea 29971, 29972; MetaNetX MNXR97465

118. Deoxy D ribose transport via proton symport periplasm (DRIBtpp)
   Deoxyribose [periplasm] + H+ [periplasm] → Deoxyribose [cytosol] + H+ [cytosol]
   Genes: k141_1487_76
   MetaNetX MNXR97784

119. D-serine transport in via proton symport (periplasm) (DSERt2pp)
   H+ [periplasm] + D-Serine [periplasm] → H+ [cytosol] + D-Serine [cytosol]
   Genes: k141_392_31 or k141_97_12
   MetaNetX MNXR97798

120. Deoxyuridine transport in via proton symport (periplasm) (DURIt2pp)
   Deoxyuridine [periplasm] + H+ [periplasm] → Deoxyuridine [cytosol] + H+ [cytosol]
   Genes: k141_66_40 or k141_880_18
   Rhea 29967, 29968; MetaNetX MNXR97820

121. 1-deoxy-d-xyluose transport (DXYLUDtpp)
   1-deoxy-D-xylulose [periplasm] + H+ [periplasm] → 1-deoxy-D-xylulose [cytosol] + H+ [cytosol]
   MetaNetX MNXR97834

122. D-lactate transport via proton symport (periplasm) (D_LACt2pp)
   H+ [periplasm] + D-Lactate [periplasm] → H+ [cytosol] + D-Lactate [cytosol]
   Genes: k141_1237_60 or k141_279_40
   MetaNetX MNXR97838

123. Ethanolamine transport in via proton symport (ETHAt2pp)
   Ethanolamine [periplasm] + H+ [periplasm] → Ethanolamine [cytosol] + H+ [cytosol]
   Genes: k141_1466_40
   MetaNetX MNXR97975

124. Ethanesulfonate transport via ABC system (periplasm) (ETHSO3abcpp)
   ATP [cytosol] + Ethanesulfonate [periplasm] + H2O [cytosol] → ADP [cytosol] + Ethanesulfonate [cytosol] + H+ [cytosol] + Phosphate [cytosol]
   Genes: k141_1410_21 or k141_78_28 or (k141_1410_21 and k141_78_26) or (k141_78_25 and k141_78_28) or (k141_1410_20 and k141_1410_21 and k141_1410_22) or (k141_78_25 and k141_78_26 and k141_78_28)
   MetaNetX MNXR97977

125. Ethanol reversible transport via diffusion (periplasm) (ETOHtrpp)
   Ethanol [periplasm] ⇌ Ethanol [cytosol]
   Genes: none (spontaneous)
   Rhea 35267, 35268; MetaNetX MNXR97980

126. Fructose-6-phosphate transport via phosphate antiport (periplasm) (F6Pt6_2pp)
   D-Fructose 6-phosphate [periplasm] + 2 Phosphate [cytosol] → D-Fructose 6-phosphate [cytosol] + 2 Phosphate [periplasm]
   Genes: k141_870_21
   MetaNetX MNXR99079

127. Fatty-acid--CoA ligase (butanoate transport via vectoral Co-A coupling) (FACOAL40t2pp)
   ATP [cytosol] + Butyrate (n-C4:0) [periplasm] + Coenzyme A [cytosol] + H+ [periplasm] → AMP [cytosol] + Butanoyl-CoA [cytosol] + H+ [cytosol] + Diphosphate [cytosol]
   Genes: k141_590_7
   MetaNetX MNXR99201

128. Fatty-acid--CoA ligase (isovalerate transport via vectoral Co-A coupling) (FACOAL50It2pp)
   3-Methylbutanoic acid [periplasm] + ATP [cytosol] + Coenzyme A [cytosol] + H+ [periplasm] → AMP [cytosol] + H+ [cytosol] + Isovaleryl-CoA [cytosol] + Diphosphate [cytosol]
   Genes: k141_590_7
   MetaNetX MNXR99202

129. Fatty-acid--CoA ligase (pentanoate / valerate transport via vectoral Co-A coupling) (FACOAL50t2pp)
   ATP [cytosol] + Coenzyme A [cytosol] + H+ [periplasm] + Pentanoate [periplasm] → AMP [cytosol] + H+ [cytosol] + Diphosphate [cytosol] + Pentanoyl-CoA [cytosol]
   Genes: k141_590_113 or k141_590_7
   MetaNetX MNXR99203

130. FAD transporter, periplasm (FADt)
   Flavin adenine dinucleotide oxidized [cytosol] → Flavin adenine dinucleotide oxidized [periplasm]
   Genes: k141_85_27

131. Formaldehyde transport via diffusion (periplasm) (FALDtpp)
   Formaldehyde [periplasm] ⇌ Formaldehyde [cytosol]
   Genes: none (spontaneous)
   MetaNetX MNXR99238

132. Iron (III) transport via ABC system (GTP) (periplasm) (FE3Gabcpp)
   Iron (Fe3+) [periplasm] + GTP [cytosol] + H2O [cytosol] → Iron (Fe3+) [cytosol] + GDP [cytosol] + H+ [cytosol] + Phosphate [cytosol]
   Genes: k141_1116_68
   MetaNetX MNXR99513

133. Enterochelin transport2 via ABC system periplasm (FEENTER2tpp)
   ATP [cytosol] + Enterochelin [cytosol] + H2O [cytosol] → ADP [cytosol] + Enterochelin [periplasm] + H+ [cytosol] + Phosphate [cytosol]
   Genes: k141_1402_13 or k141_78_6
   MetaNetX MNXR99542

134. Enterochelin transport (secretion) (FEENTERtpp)
   Enterochelin [cytosol] + H+ [periplasm] → Enterochelin [periplasm] + H+ [cytosol]
   Genes: k141_1170_37
   Rhea 29435, 29436; MetaNetX MNXR99550

135. FMN transporter, periplasm (FMNt)
   FMN C17H19N4O9P [cytosol] → FMN C17H19N4O9P [periplasm]
   Genes: k141_85_27

136. Fructoselysine transport via proton symport (periplasm) (FRULYSt2pp)
   Fructoselysine [periplasm] + H+ [periplasm] → Fructoselysine [cytosol] + H+ [cytosol]
   MetaNetX MNXR99656

137. D-fructuronate transport via proton symport, reversible (periplasm) (FRUURt2rpp)
   D-Fructuronate [periplasm] + H+ [periplasm] → D-Fructuronate [cytosol] + H+ [cytosol]
   Genes: k141_73_11
   Rhea 28871, 28872; MetaNetX MNXR99658

138. L-fucose transport via proton symport (periplasm) (FUCtpp)
   L-Fucose [periplasm] + H+ [periplasm] → L-Fucose [cytosol] + H+ [cytosol]
   Genes: k141_1487_76
   MetaNetX MNXR99703

139. Fumarate transport via proton symport (2 H) (periplasm) (FUMt2_2pp)
   Fumarate [periplasm] + 2 H+ [periplasm] → Fumarate [cytosol] + 2 H+ [cytosol]
   Genes: k141_1555_8
   Rhea 29331, 29332; MetaNetX MNXR99711

140. Fumarate transport via proton symport (3 H) (periplasm) (FUMt2_3pp)
   Fumarate [periplasm] + 3 H+ [periplasm] → Fumarate [cytosol] + 3 H+ [cytosol]
   Genes: k141_1170_8 or k141_201_63 or k141_201_78
   MetaNetX MNXR99712

141. Sn-glycerol-3-phosphocholine transport via ABC system (periplasm) (G3PCabcpp)
   ATP [cytosol] + Sn-Glycero-3-phosphocholine [periplasm] + H2O [cytosol] → ADP [cytosol] + Sn-Glycero-3-phosphocholine [cytosol] + H+ [cytosol] + Phosphate [cytosol]
   Genes: k141_1116_108 and k141_1116_109 and k141_1116_110 and k141_1116_111
   MetaNetX MNXR99873

142. Sn-glycerol-3-phosphoethanolamine transport via ABC system (periplasm) (G3PEabcpp)
   ATP [cytosol] + Sn-Glycero-3-phosphoethanolamine [periplasm] + H2O [cytosol] → ADP [cytosol] + Sn-Glycero-3-phosphoethanolamine [cytosol] + H+ [cytosol] + Phosphate [cytosol]
   Genes: k141_1116_108 and k141_1116_109 and k141_1116_110 and k141_1116_111
   MetaNetX MNXR99883

143. Sn-glycerol-3-phosphoglycerol transport via ABC system (periplasm) (G3PGabcpp)
   ATP [cytosol] + Glycerophosphoglycerol [periplasm] + H2O [cytosol] → ADP [cytosol] + Glycerophosphoglycerol [cytosol] + H+ [cytosol] + Phosphate [cytosol]
   Genes: k141_1116_108 and k141_1116_109 and k141_1116_110 and k141_1116_111
   MetaNetX MNXR99885

144. Sn-glycerol-3-phosphoethanolamine transport via ABC system (periplasm) (G3PIabcpp)
   ATP [cytosol] + Sn-Glycero-3-phospho-1-inositol [periplasm] + H2O [cytosol] → ADP [cytosol] + Sn-Glycero-3-phospho-1-inositol [cytosol] + H+ [cytosol] + Phosphate [cytosol]
   Genes: k141_1116_108 and k141_1116_109 and k141_1116_110 and k141_1116_111
   MetaNetX MNXR99887

145. Sn-glycerol-3-phosphoserine transport via ABC system (periplasm) (G3PSabcpp)
   ATP [cytosol] + Glycerophosphoserine [periplasm] + H2O [cytosol] → ADP [cytosol] + Glycerophosphoserine [cytosol] + H+ [cytosol] + Phosphate [cytosol]
   Genes: k141_1116_108 and k141_1116_109 and k141_1116_110 and k141_1116_111
   MetaNetX MNXR99892

146. Glucose-6-phosphate transport via phosphate antiport (periplasm) (G6Pt6_2pp)
   D-Glucose 6-phosphate [periplasm] + 2 Phosphate [cytosol] → D-Glucose 6-phosphate [cytosol] + 2 Phosphate [periplasm]
   Genes: k141_870_21
   MetaNetX MNXR99913

147. L-galactonate transport via proton symport (periplasm) (GALCTNLt2pp)
   L-Galactonate [periplasm] + H+ [periplasm] → L-Galactonate [cytosol] + H+ [cytosol]
   Genes: k141_1464_2 or k141_418_67
   Rhea 28823, 28824; MetaNetX MNXR99958

148. D-galactonate transport via proton symport (periplasm) (GALCTNt2pp)
   D-Galactonate [periplasm] + H+ [periplasm] → D-Galactonate [cytosol] + H+ [cytosol]
   Genes: k141_153_8
   Rhea 29835, 29836; MetaNetX MNXR99960

149. D-galactarte transport via proton symport, reversible (periplasm) (GALCTt2rpp)
   D-Galactarate [periplasm] + H+ [periplasm] → D-Galactarate [cytosol] + H+ [cytosol]
   Genes: k141_1284_29 or k141_1487_88 or k141_153_8 or k141_691_61
   MetaNetX MNXR99962

150. D-galacturonate transport via proton symport, reversible (periplasm) (GALURt2rpp)
   D-Galacturonate [periplasm] + H+ [periplasm] → D-Galacturonate [cytosol] + H+ [cytosol]
   Genes: k141_1401_5 or (k141_66_29 and k141_66_31)
   MetaNetX MNXR100020